1496.5998.PATRIC.KEGGprot.bhi (csbl/cdifficile_diet_interactions): Synthesis and degradation of ketone bodies
Organism: an organism or community that the file does not name
3 reactions and 2 genes.
The model file names no subsystems; reactions are grouped by the subsystem or pathway that their identifiers have in BiGG, VMH, KEGG or MetaCyc, so a group may be only a fragment of its pathway.
Identifiers like cdf:CD630_26790 are KEGG genes, often of other species, which seem to stand in for this genome's matching genes.

1. 3-Hydroxybutanoate:Nad+ Oxidoreductase, Glyoxysome (rxn34633_c), EC 1.1.1.30
   (R)-3-Hydroxybutanoate + NAD <=> NADH + H+ + Acetoacetate  (cytosol)
   Genes: cdf:CD630_26790

2. Hydroxymethylglutaryl Coenzyme A Lyase (rxn27937_c), EC 4.1.3.4
   HMG-CoA => Acetyl-CoA + Acetoacetate  (cytosol)
   Genes: cdc:CD196_0747

3. Acetyl-Coa:Acetoacetyl-Coa C-Acetyltransferase (Thioester-Hydrolysing, Carboxymethyl-Forming) (rxn01454_c), EC 2.3.3.10, 4.1.3.5
   H2O + Acetyl-CoA + Acetoacetyl-CoA => CoA + H+ + HMG-CoA  (cytosol)